One subsystem of bin14.mdl (vicru93/Community-scale-metabolic-modelling-in-AD), a genome-scale metabolic model of an organism or community that the file does not name: 4 reactions and 4 genes.
The model file names no subsystems; reactions are grouped by the subsystem or pathway that their identifiers have in BiGG, VMH, KEGG or MetaCyc, so a group may be only a fragment of its pathway.

- 3-hydroxypimeloyl-ACP-methyl-esters => H2O + Enoylpimeloyl-ACP-methyl-esters in the cytosol. RXN-11481 (EC 4.2.1.59), encoded by bin14.fa_assembly.RAST.CDS.1179 and bin14.fa_assembly.RAST.CDS.724.
- NADPH + H+ + Enoylpimeloyl-ACP-methyl-esters <=> NADP + O-[S-(6-methoxycarbonylhexanoyl)pantetheine-4'-phosphoryl]-L-serine(1-) residue in the cytosol. RXN-11482 (EC 1.3.1.10), encoded by bin14.fa_assembly.RAST.CDS.291 and bin14.fa_assembly.RAST.CDS.291_mRNA.
- 3-Hydroxyglutaryl-ACP-methyl-ester => H2O + Enoylglutaryl-ACP-methyl-esters in the cytosol. RXN-11477 (EC 4.2.1.59), encoded by bin14.fa_assembly.RAST.CDS.1179 and bin14.fa_assembly.RAST.CDS.724.
- NADPH + H+ + Enoylglutaryl-ACP-methyl-esters <=> NADP + Glutaryl-ACP-methyl-esters in the cytosol. RXN-11478 (EC 1.3.1.10), encoded by bin14.fa_assembly.RAST.CDS.291 and bin14.fa_assembly.RAST.CDS.291_mRNA.

Subsystem: biotin biosynthesis I